Prokaryote_Universal (emmamglass/reconstructor): sucrose degradation VII (sucrose 3-dehydrogenase)
Organism: an organism or community that the file does not name
4 reactions.
The model file names no subsystems; reactions are grouped by the subsystem or pathway that their identifiers have in BiGG, VMH, KEGG or MetaCyc, so a group may be only a fragment of its pathway.

- H2O + 3-Ketosucrose <-> keto-D-fructose + 3-dehydro-D-glucopyranose in the cytosol. 3-KETOGLUCOSIDASE-RXN (EC 3.2.1.-), no gene assigned.
- NADP + ALPHA-D-GLUCOSE <-> NADPH + H+ + 3-dehydro-D-glucopyranose in the cytosol. 3-ketoglucose reductase (EC 1.1.1.-), no gene assigned.
- H2O + 3-Ketosucrose <-> 3-dehydro-D-glucopyranose + FRUCTOSE in the cytosol. 3-KETOGLUCOSIDASE-RXN (EC 3.2.1.-), no gene assigned.
- NADP + D-Glucose <-> NADPH + H+ + 3-dehydro-D-glucopyranose in the cytosol. rxn48261_c, no gene assigned.